Membrane bioenergetics in an organism or community that the file does not name
Subsystem of GCF_001423925 (apachecolab/GEM-Generation-Pipeline), a genome-scale metabolic model of an organism or community that the file does not name. It holds 5 reactions and 9 genes.
The model file names no subsystems; reactions are grouped by the subsystem or pathway that their identifiers have in BiGG, VMH, KEGG or MetaCyc, so a group may be only a fragment of its pathway.

- FMN C17H19N4O9P + H+ + NADPH → Flavin mononucleotide reduced C17H21N4O9P + NADP+ in the cytosol. FMN reductase  NADPH dependent, encoded by WP_023467208.1.
- Farnesyl diphosphate + H2O + Protoheme → Heme O C49H56FeN4O5 + Diphosphate in the cytosol. Heme O synthase (EC 2.5.1.-), encoded by WP_023468830.1.
- 2 H+ [cytosol] + Menaquinol 7 [cytosol] + 0.5 O2 [cytosol] → H2O [cytosol] + 2 H+ [extracellular space] + Menaquinone 7 [cytosol]. Menaquinol oxidase  71 protons, encoded by WP_023468824.1 or WP_055969860.1 or (WP_023468858.1 and WP_023468859.1).
- H+ + Menaquinone 7 + NADH → Menaquinol 7 + NAD+ in the cytosol. NADH dehydrogenase  Menaquinone 7  no proton, encoded by WP_055968834.1 or WP_055968842.1.
- 4 H+ [cytosol] + Menaquinol 7 [cytosol] + 0.5 O2 [cytosol] → H2O [cytosol] + 4 H+ [extracellular space] + Menaquinone 7 [cytosol]. Menauinol oxidase  72 protons, encoded by WP_023467255.1.